One subsystem of Gut microbiome atlas model msp_0947, a genome-scale metabolic model of [Clostridium] sp. 26 22 (metagenomic species pangenome msp_0947): 23 reactions.
The model file names no subsystems; reactions are grouped by the subsystem or pathway that their identifiers have in BiGG, VMH, KEGG or MetaCyc, so a group may be only a fragment of its pathway.

- Acetyl-CoA + L-Serine => CoA + O-Acetyl-L-serine in the cytosol. serine O-acetyltransferase (EC 2.3.1.30), no gene assigned.
- H2S + O-Acetyl-L-serine => Acetate + H+ + L-Cysteine in the cytosol. O3-Acetyl-L-serine acetate-lyase (adding hydrogen sulfide) (EC 2.5.1.47, 2.5.1.65, 4.2.99.8), no gene assigned.
- H2O + L-Cysteine => NH3 + Pyruvate + H2S in the cytosol. L-Cysteine L-homocysteine-lyase (deaminating) (EC 4.1.99.1, 4.4.1.1, 4.4.1.8), no gene assigned.
- H2O + L-Cystine <=> NH3 + Pyruvate + Thiocysteine in the cytosol. L-Cystine Lysteine-lyase (deaminating) (EC 4.4.1.1, 4.4.1.8), no gene assigned.
- O2 + L-Cysteine => H+ + 3-Sulfinoalanine in the cytosol. L-Cysteine:oxygen oxidoreductase (EC 1.13.11.20), no gene assigned.
- 5-Methyltetrahydrofolate + Homocysteine => L-Methionine + Tetrahydrofolate in the cytosol. 5-Methyltetrahydrofolate:L-homocysteine S-methyltransferase (EC 2.1.1.13, 2.1.1.14), no gene assigned.
- H2O + ATP + L-Methionine <=> Phosphate + PPi + S-Adenosyl-L-methionine in the cytosol. ATP:L-methione S-adenosyltransferase (EC 2.5.1.6), no gene assigned.
- S-Adenosyl-L-methionine + H+ => CO2 + S-Adenosylmethioninamine in the cytosol. S-Adenosyl-L-methionine carboxy-lyase (EC 4.1.1.50), no gene assigned.
- Putrescine + S-Adenosylmethioninamine => H+ + 5-Methylthioadenosine + Spermidine in the cytosol. S-Adenosylmethioninamine:putrescine 3-aminopropyltransferase (EC 2.5.1.16), no gene assigned.
- H2O + 5-Methylthioadenosine <=> Adenine + 5-Methylthio-D-ribose in the cytosol. Methylthioadenosine methylthioribohydrolase (EC 3.2.2.16, 3.2.2.9), no gene assigned.
- H2O + S-Adenosyl-homocysteine <=> Adenine + S-Ribosylhomocysteine in the cytosol. S-Adenosyl-L-homocysteine homocysteinylribohydrolase (EC 3.2.2.9), no gene assigned.
- Phosphate + H+ + 5-Methylthioadenosine <=> Adenine + methylthioribose-1-phosphate in the cytosol. 5'-Methylthioadenosine:orthophosphate (EC 2.4.2.28), no gene assigned.
- methylthioribose-1-phosphate <=> methylthioribulose-1-phosphate in the cytosol. 5-Methylthio-5-deoxy-D-ribose-1-phosphate ketol-isomerase (EC 5.3.1.23), no gene assigned.
- methylthioribulose-1-phosphate => H2O + 2,3-diketo5-methylthio-1-phosphopentane in the cytosol. S-Methyl-5-thio-D-ribulose-1-phosphate hydro-lyase (EC 4.2.1.109), no gene assigned.
- 2,3-diketo5-methylthio-1-phosphopentane <=> H+ + 2-Hydroxy-3-keto-5-methylthiopentenyl-1-phosphate in the cytosol. 2,3-diketo-5-methylthiopentyl-1-phosphate enolase (EC 3.1.3.77), no gene assigned.
- H2O + 2-Hydroxy-3-keto-5-methylthiopentenyl-1-phosphate => Phosphate + H+ + 1,2-dihydroxy-3-keto-5-methylthiopentene in the cytosol. 2-hydroxy-3-keto-5-methylthiopentenyl-1-phosphate phophatase (EC 3.1.3.77), no gene assigned.
- O2 + 1,2-dihydroxy-3-keto-5-methylthiopentene => Formate + H+ + 4-methylthio 2-oxobutyrate in the cytosol. 1,2-dihydroxy-5-(methylthio)pent-1-en-3-one:oxygen oxidoreductase (EC 1.13.11.54), no gene assigned.
- L-Glutamate + 4-methylthio 2-oxobutyrate <=> 2-Oxoglutarate + L-Methionine in the cytosol. 2-keto-4-methylthiobutyrate transamination (EC 2.6.1.5, 2.6.1.57), no gene assigned.
- S-Adenosyl-L-methionine + DNA cytosine => S-Adenosyl-homocysteine + H+ + DNA 5-methylcytosine in the cytosol. S-Adenosyl-L-methionine:DNA (cytosine-5-)-methyltransferase (EC 2.1.1.37), no gene assigned.
- Acetyl-CoA + L-Homoserine => CoA + O-Acetyl-L-homoserine in the cytosol. Acetyl-CoA:L-homoserine O-acetyltransferase (EC 2.3.1.31), no gene assigned.
- Succinyl-CoA + L-Homoserine => CoA + O-Succinyl-L-homoserine in the cytosol. Succinyl-CoA:L-homoserine O-succinyltransferase (EC 2.3.1.46), no gene assigned.
- NADH + H+ + Mercaptopyruvate => NAD + 3-Mercaptolactate in the cytosol. 3-Mercaptolactate:NAD+ oxidoreductase (EC 1.1.1.27), no gene assigned.
- H2O + L-Cysteate => NH3 + Pyruvate + Sulfite in the cytosol. L-cysteate bisulfite-lyase (deaminating) (EC 4.4.1.25), no gene assigned.

Subsystem: Cysteine and methionine metabolism